Sterol Biosynthesis in Saccharomyces cerevisiae S288C
Subsystem of CLIB215 (cdanielmachado/yeast_36_strains), a genome-scale metabolic model of Saccharomyces cerevisiae S288C. It holds 7 reactions and 5 genes.
The model file names no subsystems; reactions are grouped by the subsystem or pathway that their identifiers have in BiGG, VMH, KEGG or MetaCyc, so a group may be only a fragment of its pathway.

- Coenzyme A + R Mevalonate + 2 Nicotinamide adenine dinucleotide phosphate <=> 2 H+ + Hydroxymethylglutaryl CoA + 2 Nicotinamide adenine dinucleotide phosphate - reduced in the cytosol. Hydroxymethylglutaryl CoA reductase (EC 1.1.1.34), encoded by HMG2 [YLR450W] or HMG1 [YML075C].
- ATP + R Mevalonate => R 5 Phosphomevalonate + ADP + H+ in the cytosol. Mevalonate kinase  atp (EC 2.7.1.36), encoded by ERG12 [YMR208W].
- R 5 Phosphomevalonate + ATP => R 5 Diphosphomevalonate + ADP in the cytosol. Phosphomevalonate kinase (EC 2.7.4.2), encoded by ERG8 [YMR220W].
- R 5 Diphosphomevalonate + ATP => ADP + CO2 + Isopentenyl diphosphate + Phosphate in the cytosol. Diphosphomevalonate decarboxylase (EC 4.1.1.33), encoded by MVD1 [YNR043W].
- CTP + R Mevalonate => R 5 Phosphomevalonate + CDP + H+ in the cytosol. Mevalonate kinase  ctp (EC 2.7.1.36), encoded by ERG12 [YMR208W].
- GTP + R Mevalonate => R 5 Phosphomevalonate + GDP + H+ in the cytosol. Mevalonate kinase  gtp (EC 2.7.1.36), encoded by ERG12 [YMR208W].
- R Mevalonate + UTP => R 5 Phosphomevalonate + H+ + UDP in the cytosol. Mevalonate kinase  utp (EC 2.7.1.36), encoded by ERG12 [YMR208W].